Organism: Escherichia coli ED1a
Category: Metabolite Pathway / Metabolic
Propagated by homology from SMP0002095

## Description
The multi-enzyme complex catalyze three reactions that constitute a cycle, which is an essential source of acetyl-CoA. Pyruvate dehydrogenase E1 and dihydrolipoyllysine-residue acetyltransferase catalyzes pyruvic acid to acetyl-CoA and CO2. Acetyl-CoA is required for the TCA cycle. Lipoamide dehydrogenase reduces NAD+ to NADH.

## References
PMID 6343085, PMID 8202364, PMID 9278503, PMID 6345153, PMID 16738553, PMID 6352260

Pathway: Pyruvate Decarboxylation to Acetyl-CoA (SMP0347667, PW353432)